One subsystem of TRUNC_100 (petemeng/metagenomics-best-practices), a genome-scale metabolic model of an organism or community that the file does not name: 3 reactions and 2 genes.

1. (R)-Glycerate:NAD+ oxidoreductase, EC 1.1.1.60
   H+ + Tartronate semialdehyde + NADH → NAD + Glycerate  (cytosol)
   Genes: TRUNC_100__k141_21507_34
   KEGG R01745; MetaNetX MNXR100682

2. ATP:(R)-glycerate 2-phosphotransferase, EC 2.7.1.165
   ATP + Glycerate → H+ + ADP + 2-Phospho-D-glycerate  (cytosol)
   Genes: TRUNC_100__k141_17028_12
   KEGG R08572; MetaNetX MNXR100329

3. (R)-Glycerate:NADP+ oxidoreductase, EC 1.1.1.60
   H+ + Tartronate semialdehyde + NADPH → NADP + Glycerate  (cytosol)
   Genes: TRUNC_100__k141_21507_34
   KEGG R01747; MetaNetX MNXR107151

Subsystem: D-galactarate degradation I